Path2Models BMID000000141989: Benzoxazinoid biosynthesis
Organism: Methanosarcina acetivorans (strain ATCC 35395 / DSM 2834 / JCM 12185 / C2A)
1 reaction and 4 genes.
The model assigns no subsystems; reactions are grouped by the KEGG pathway of their KEGG reaction, so a group may be only a fragment of its pathway. Arrows are two-way because the pipeline did not curate directions.

1. (1S,2R)-1-C-(indol-3-yl)glycerol 3-phosphate D-glyceraldehyde-3-phosphate-lyase, EC 4.1.2.8, 4.2.1.20
   indole + D-glyceraldehyde 3-phosphate ⇌ (1S,2R)-1-C-(indol-3-yl)glycerol 3-phosphate(2-)  (intracellular)
   Genes: trpA [MA2990] or MetaCyc_GI2O_3023_MONOMER or MetaCyc_GI2O_3024_MONOMER or MetaCyc_GI2O_3233_MONOMER

Genes: trpA, MetaCyc_GI2O_3023_MONOMER, MetaCyc_GI2O_3024_MONOMER, MetaCyc_GI2O_3233_MONOMER